One subsystem of AGORA2 Escherichia coli DEC3D, a genome-scale metabolic model of Escherichia coli DEC3D, version 2.01: 5 reactions and 3 genes.

- CMP-N-acetyl-beta-neuraminate(2-) + ganglioside GM1 ⇌ CMP + GD1b + proton in the cytosol. GD1b synthase, encoded by WP_000347215.1 or BC43_RS22350.
- N-Acetyl-D-galactosaminyl-1,4-beta-N-acetylneuraminyl-2,3-alpha-D- galactosyl-1,4-beta-D-glucosylceramide + CMP-N-acetyl-beta-neuraminate(2-) ⇌ CMP + GD2 + proton in the cytosol. GD2 synthase, encoded by WP_000347215.1 or BC43_RS22350.
- CMP-N-acetyl-beta-neuraminate(2-) + GT1a ⇌ CMP + GQ1 + proton in the cytosol. GQ1 synthase, encoded by BC43_RS22350 or WP_000347215.1.
- CMP-N-acetyl-beta-neuraminate(2-) + N-acetylneuraminosyl-D-galactosyl-N-acetyl-D-galactosaminyl-(N-acetylneuraminosyl)-D-galactosyl-D-glucosylceramide dianion ⇌ CMP + GT1b + proton in the cytosol. GT1b synthase, encoded by BC43_RS22350 or WP_000347215.1.
- GT1b + Water → N-acetylneuraminate + GD1b in the cytosol. Sialidase, Cytosol (Neu2), encoded by WP_000871478.1.

Subsystem: O-glycan degradation